Metabolic pathways - Citricoccus sp. SGAir0253 (part 3 of 4)
KEGG pathway cig01100
Organism: Citricoccus sp. SGAir0253 (Prokaryotes > Bacteria > Actinomycetota > Citricoccus)
Projected from a reference pathway through KEGG orthologs, so not all of it need apply to this organism.

[Further reactions]
3-Oxopropanoate <=> 3-Hydroxypropanoate. 3-Hydroxypropanoate + NADP+ <=> 3-Oxopropanoate + NADPH + H+ (R09289, EC 1.1.1.-). Catalysed by 3-hydroxypropanoate dehydrogenase: E7744_02650.
Propenoyl-CoA <=> Propanoyl-CoA. Propanoyl-CoA + NADP+ <=> Propenoyl-CoA + NADPH + H+ (R00919, EC 1.3.1.-). Catalysed by acrylyl-CoA reductase (NADPH): E7744_01375.
Propanoyl-CoA <=> (S)-Methylmalonyl-CoA. ATP + Propanoyl-CoA + HCO3- <=> ADP + Orthophosphate + (S)-Methylmalonyl-CoA (R01859, EC 6.4.1.3). Catalysed by acetyl-CoA/propionyl-CoA/long-chain acyl-CoA carboxylase, biotin carboxylase, biotin carboxyl carrier protein: E7744_10885; propionyl-CoA/long-chain acyl-CoA carboxylase carboxyl transferase subunit: E7744_10865.
2-Oxoglutarate <=> L-Glutamate. L-Glutamate + NADP+ + H2O <=> 2-Oxoglutarate + Ammonia + NADPH + H+ (R00248, EC 1.4.1.13, 1.4.1.4). Catalysed by glutamate dehydrogenase (NADP+): E7744_11780; glutamate synthase (NADPH) large chain: gltB (E7744_08110).
GTP <=> Formamidopyrimidine nucleoside triphosphate. GTP + H2O <=> Formamidopyrimidine nucleoside triphosphate (R00428, EC 3.5.4.16). Catalysed by GTP cyclohydrolase IA: folE (E7744_00295).
Formamidopyrimidine nucleoside triphosphate <=> 2,5-Diaminopyrimidine nucleoside triphosphate. Formamidopyrimidine nucleoside triphosphate + H2O <=> 2,5-Diaminopyrimidine nucleoside triphosphate + Formate (R05046, EC 3.5.4.16). Catalysed by GTP cyclohydrolase IA: folE.
2,5-Diaminopyrimidine nucleoside triphosphate <=> 2,5-Diamino-6-(5'-triphosphoryl-3',4'-trihydroxy-2'-oxopentyl)-amino-4-oxopyrimidine (R05048, EC 3.5.4.16). Catalysed by GTP cyclohydrolase IA: folE.
2,5-Diamino-6-(5'-triphosphoryl-3',4'-trihydroxy-2'-oxopentyl)-amino-4-oxopyrimidine <=> 7,8-Dihydroneopterin 3'-triphosphate. 7,8-Dihydroneopterin 3'-triphosphate + H2O <=> 2,5-Diamino-6-(5'-triphosphoryl-3',4'-trihydroxy-2'-oxopentyl)-amino-4-oxopyrimidine (R04639, EC 3.5.4.16). Catalysed by GTP cyclohydrolase IA: folE.
5'-Methylthioadenosine <=> S-Methyl-5-thio-D-ribose 1-phosphate. 5'-Methylthioadenosine + Orthophosphate <=> Adenine + S-Methyl-5-thio-D-ribose 1-phosphate (R01402, EC 2.4.2.28). Catalysed by purine-nucleoside/S-methyl-5'-thioadenosine phosphorylase / adenosine deaminase: E7744_06290.
5-Aminopentanoate <=> 5-Oxopentanoate. 5-Aminopentanoate + 2-Oxoglutarate <=> 5-Oxopentanoate + L-Glutamate (R02274, EC 2.6.1.48). Catalysed by 4-aminobutyrate aminotransferase / (S)-3-amino-2-methylpropionate transaminase / 5-aminovalerate transaminase: E7744_01345.
5-Oxopentanoate <=> Glutarate. 5-Oxopentanoate + NAD+ + H2O <=> Glutarate + NADH + H+ (R02401, EC 1.2.1.20). Catalysed by succinate-semialdehyde dehydrogenase / glutarate-semialdehyde dehydrogenase: E7744_00590, E7744_11075, E7744_13180.
Glutaryl-CoA <=> Crotonoyl-CoA. Glutaryl-CoA + Electron-transferring flavoprotein <=> Crotonoyl-CoA + Reduced electron-transferring flavoprotein + CO2 (R02488, EC 1.3.8.6). Catalysed by glutaryl-CoA dehydrogenase: E7744_01350, E7744_01715, E7744_12390.
2-Succinylbenzoate <=> 2-Succinylbenzoyl-CoA. ATP + 2-Succinylbenzoate + CoA <=> AMP + Diphosphate + 2-Succinylbenzoyl-CoA (R04030, EC 6.2.1.26). Catalysed by o-succinylbenzoate---CoA ligase: E7744_03440.
2-Succinylbenzoyl-CoA <=> 1,4-Dihydroxy-2-naphthoyl-CoA. 2-Succinylbenzoyl-CoA <=> 1,4-Dihydroxy-2-naphthoyl-CoA + H2O (R07263, EC 4.1.3.36). Catalysed by naphthoate synthase: E7744_03445.
L-2-Aminoadipate <=> 2-Oxoadipate. L-2-Aminoadipate + 2-Oxoglutarate <=> 2-Oxoadipate + L-Glutamate (R01939, EC 2.6.1.39). Catalysed by 2-aminoadipate transaminase: E7744_13155.
(S)-4-Amino-5-oxopentanoate <=> 5-Aminolevulinate. 5-Aminolevulinate <=> (S)-4-Amino-5-oxopentanoate (R02272, EC 5.4.3.8). Catalysed by glutamate-1-semialdehyde 2,1-aminomutase: hemL (E7744_05540), E7744_14585.
5-Aminolevulinate <=> Porphobilinogen. 2 5-Aminolevulinate <=> Porphobilinogen + 2 H2O (R00036, EC 4.2.1.24). Catalysed by porphobilinogen synthase: hemB (E7744_05535).
Uroporphyrinogen III <=> Coproporphyrinogen III. Uroporphyrinogen III <=> Coproporphyrinogen III + 4 CO2 (R03197, EC 4.1.1.37). Catalysed by uroporphyrinogen decarboxylase: hemE (E7744_05500).
Protoporphyrin <=> Heme. Protoporphyrin + Fe2+ <=> Heme + 2 H+ (R00310, EC 4.98.1.1). Catalysed by protoporphyrin/coproporphyrin ferrochelatase: E7744_05515.
Glyoxylate + L-Glutamate <=> 2-Oxoglutarate + Glycine. Glycine + 2-Oxoglutarate <=> Glyoxylate + L-Glutamate (R00372, EC 2.6.1.-). Catalysed by 2-aminoadipate transaminase: E7744_13155.
Glyoxylate <=> Glycine. L-Alanine + Glyoxylate <=> Pyruvate + Glycine (R00369, EC 2.6.1.-). Catalysed by 2-aminoadipate transaminase: E7744_13155.
Malonyl-[acp] methyl ester <=> 3-Ketoglutaryl-[acp] methyl ester. Malonyl-[acp] methyl ester + Malonyl-[acyl-carrier protein] <=> 3-Ketoglutaryl-[acp] methyl ester + CO2 + Acyl-carrier protein (R10115, EC 2.3.1.179). Catalysed by 3-oxoacyl-[acyl-carrier-protein] synthase II: E7744_09240.
3-Ketoglutaryl-[acp] methyl ester <=> 3-Hydroxyglutaryl-[acp] methyl ester. 3-Ketoglutaryl-[acp] methyl ester + NADPH + H+ <=> 3-Hydroxyglutaryl-[acp] methyl ester + NADP+ (R10116, EC 1.1.1.100). Catalysed by 3-oxoacyl-[acyl-carrier protein] reductase: E7744_07820.
Glutaryl-[acp] methyl ester <=> 3-Ketopimeloyl-[acp] methyl ester. Glutaryl-[acp] methyl ester + Malonyl-[acyl-carrier protein] <=> 3-Ketopimeloyl-[acp] methyl ester + CO2 + Acyl-carrier protein (R10119, EC 2.3.1.179). Catalysed by 3-oxoacyl-[acyl-carrier-protein] synthase II: E7744_09240.
3-Ketopimeloyl-[acp] methyl ester <=> 3-Hydroxypimeloyl-[acp] methyl ester. 3-Ketopimeloyl-[acp] methyl ester + NADPH + H+ <=> 3-Hydroxypimeloyl-[acp] methyl ester + NADP+ (R10120, EC 1.1.1.100). Catalysed by 3-oxoacyl-[acyl-carrier protein] reductase: E7744_07820.
Guanosine <=> alpha-D-Ribose 1-phosphate. Guanosine + Orthophosphate <=> Guanine + alpha-D-Ribose 1-phosphate (R02147, EC 2.4.2.1). Catalysed by purine-nucleoside phosphorylase: E7744_10945; purine-nucleoside/S-methyl-5'-thioadenosine phosphorylase / adenosine deaminase: E7744_06290.
GTP <=> 2,5-Diamino-6-(5-phospho-D-ribosylamino)pyrimidin-4(3H)-one. GTP + 4 H2O <=> Formate + 2,5-Diamino-6-(5-phospho-D-ribosylamino)pyrimidin-4(3H)-one + 2 Orthophosphate (R00425, EC 3.5.4.25). Catalysed by 3,4-dihydroxy 2-butanone 4-phosphate synthase / GTP cyclohydrolase II: ribB (E7744_08190).
D-Ribulose 5-phosphate <=> L-3,4-Dihydroxybutan-2-one 4-phosphate. D-Ribulose 5-phosphate <=> L-3,4-Dihydroxybutan-2-one 4-phosphate + Formate (R07281, EC 4.1.99.12). Catalysed by 3,4-dihydroxy 2-butanone 4-phosphate synthase / GTP cyclohydrolase II: ribB.
Aminoimidazole ribotide <=> 4-Amino-2-methyl-5-(phosphooxymethyl)pyrimidine. Aminoimidazole ribotide + S-Adenosyl-L-methionine <=> 4-Amino-2-methyl-5-(phosphooxymethyl)pyrimidine + 5'-Deoxyadenosine + L-Methionine + Formate + CO (R03472, EC 4.1.99.17). Catalysed by phosphomethylpyrimidine synthase: thiC (E7744_07005).
1,4-Dihydroxy-2-naphthoate + all-trans-Polyprenyl diphosphate <=> Demethylmenaquinol. all-trans-Polyprenyl diphosphate + 1,4-Dihydroxy-2-naphthoate <=> Demethylmenaquinol + Diphosphate + CO2 (R10757, EC 2.5.1.74). Catalysed by 1,4-dihydroxy-2-naphthoate polyprenyltransferase: E7744_03435.
trans-Cinnamate <=> cis-3-(3-Carboxyethenyl)-3,5-cyclohexadiene-1,2-diol. trans-Cinnamate + Oxygen + NADH + H+ <=> cis-3-(3-Carboxyethenyl)-3,5-cyclohexadiene-1,2-diol + NAD+ (R06783, EC 1.14.12.19). Catalysed by 3-phenylpropionate/trans-cinnamate dioxygenase ferredoxin reductase component: E7744_12950.
Phenylacetic acid <=> Phenylacetyl-CoA. ATP + Phenylacetic acid + CoA <=> AMP + Diphosphate + Phenylacetyl-CoA (R02539, EC 6.2.1.30). Catalysed by phenylacetate-CoA ligase: E7744_13105.
Phenylacetyl-CoA <=> 2-(1,2-Epoxy-1,2-dihydrophenyl)acetyl-CoA. Phenylacetyl-CoA + Oxygen + NADPH + H+ <=> 2-(1,2-Epoxy-1,2-dihydrophenyl)acetyl-CoA + H2O + NADP+ (R09838, EC 1.14.13.149). Catalysed by ring-1,2-phenylacetyl-CoA epoxidase subunit PaaA: paaA (E7744_13095); ring-1,2-phenylacetyl-CoA epoxidase subunit PaaB: E7744_13090.
(3S)-3-Hydroxyadipyl-CoA <=> 3-Oxoadipyl-CoA. (3S)-3-Hydroxyadipyl-CoA + NAD+ <=> 3-Oxoadipyl-CoA + NADH + H+ (R06941, EC 1.1.1.157). Catalysed by 3-hydroxybutyryl-CoA dehydrogenase: E7744_13135.
3,4-Dihydroxy-L-phenylalanine <=> 4,5-seco-Dopa. 3,4-Dihydroxy-L-phenylalanine + Oxygen <=> 4,5-seco-Dopa (R08836, EC 1.13.11.-). Catalysed by 4,5-DOPA dioxygenase extradiol: ygiD (E7744_14180).
Coproporphyrin III <=> Fe-coproporphyrin III. Fe-coproporphyrin III + 2 H+ <=> Coproporphyrin III + Fe2+ (R11329, EC 4.99.1.9). Catalysed by protoporphyrin/coproporphyrin ferrochelatase: E7744_05515.
L-Leucine <=> 4-Methyl-2-oxopentanoate. L-Leucine + 2-Oxoglutarate <=> 4-Methyl-2-oxopentanoate + L-Glutamate (R01090, EC 2.6.1.42). Catalysed by branched-chain amino acid aminotransferase: E7744_09560.
4-Methyl-2-oxopentanoate + Thiamin diphosphate <=> 3-Methyl-1-hydroxybutyl-ThPP + CO2 (R07601, EC 1.2.4.4). Catalysed by 2-oxoisovalerate dehydrogenase E1 component subunit beta: E7744_01575; 2-oxoisovalerate dehydrogenase E1 component: E7744_14620.
3-Methyl-1-hydroxybutyl-ThPP + Enzyme N6-(lipoyl)lysine <=> [Dihydrolipoyllysine-residue (2-methylpropanoyl)transferase] S-(3-methylbutanoyl)dihydrolipoyllysine + Thiamin diphosphate (R07602, EC 1.2.4.4). Catalysed by 2-oxoisovalerate dehydrogenase E1 component subunit beta: E7744_01575; 2-oxoisovalerate dehydrogenase E1 component: E7744_14620.
3-Methylcrotonyl-CoA <=> 3-Methylglutaconyl-CoA. ATP + 3-Methylcrotonyl-CoA + HCO3- <=> ADP + Orthophosphate + 3-Methylglutaconyl-CoA (R04138, EC 6.4.1.4). Catalysed by 3-methylcrotonyl-CoA carboxylase alpha subunit: E7744_13310; 3-methylcrotonyl-CoA carboxylase beta subunit: E7744_13315.
Oxaloacetate <=> L-Aspartate. L-Aspartate + 2-Oxoglutarate <=> Oxaloacetate + L-Glutamate (R00355, EC 2.6.1.1). Catalysed by aspartate aminotransferase: E7744_03885.
Pyruvate <=> L-Alanine. L-Alanine + 2-Oxoglutarate <=> Pyruvate + L-Glutamate (R00258, EC 2.6.1.2). Catalysed by alanine-synthesizing transaminase: E7744_04885.
Anthraniloyl-CoA <=> 2-Methylquinolin-4-ol. Anthraniloyl-CoA + 2 Malonyl-CoA <=> 2-Methylquinolin-4-ol + 3 CO2 + 3 CoA (R12049, EC 2.3.1.-). Catalysed by acyl carrier protein: E7744_09235.
Indoleglycerol phosphate <=> Indole. Indoleglycerol phosphate <=> Indole + D-Glyceraldehyde 3-phosphate (R02340, EC 4.2.1.20). Catalysed by tryptophan synthase beta chain: trpB (E7744_08125).
Phosphoenolpyruvate + D-Erythrose 4-phosphate <=> 2-Dehydro-3-deoxy-D-arabino-heptonate 7-phosphate. Phosphoenolpyruvate + D-Erythrose 4-phosphate + H2O <=> 2-Dehydro-3-deoxy-D-arabino-heptonate 7-phosphate + Orthophosphate (R01826, EC 2.5.1.54). Catalysed by 3-deoxy-7-phosphoheptulonate synthase: E7744_06190.
2-Dehydro-3-deoxy-D-arabino-heptonate 7-phosphate <=> 3-Dehydroquinate. 2-Dehydro-3-deoxy-D-arabino-heptonate 7-phosphate <=> 3-Dehydroquinate + Orthophosphate (R03083, EC 4.2.3.4). Catalysed by 3-dehydroquinate synthase: E7744_06755.
5-O-(1-Carboxyvinyl)-3-phosphoshikimate <=> Chorismate. 5-O-(1-Carboxyvinyl)-3-phosphoshikimate <=> Chorismate + Orthophosphate (R01714, EC 4.2.3.5). Catalysed by chorismate synthase: aroC (E7744_06745).
Acetyl phosphate <=> Acetyl-CoA. Acetyl-CoA + Orthophosphate <=> CoA + Acetyl phosphate (R00230, EC 2.3.1.8). Catalysed by phosphate acetyltransferase: E7744_00505.
Acetate <=> Acetyl-CoA. ATP + Acetate + CoA <=> AMP + Diphosphate + Acetyl-CoA (R00235, EC 6.2.1.1). Catalysed by acetyl-CoA synthetase: E7744_03255, E7744_13640.
D-Glucose 1-phosphate <=> UDP-glucose. UTP + D-Glucose 1-phosphate <=> Diphosphate + UDP-glucose (R00289, EC 2.7.7.9). Catalysed by UTP--glucose-1-phosphate uridylyltransferase: galU (E7744_09440).
2-Oxo-3-hydroxy-4-phosphobutanoate <=> O-Phospho-4-hydroxy-L-threonine. O-Phospho-4-hydroxy-L-threonine + 2-Oxoglutarate <=> 2-Oxo-3-hydroxy-4-phosphobutanoate + L-Glutamate (R05085, EC 2.6.1.52). Catalysed by phosphoserine aminotransferase: E7744_11930.
Adenosine <=> Inosine. Adenosine + H2O <=> Inosine + Ammonia (R01560, EC 3.5.4.4). Catalysed by purine-nucleoside/S-methyl-5'-thioadenosine phosphorylase / adenosine deaminase: E7744_06290.
Inosine <=> Hypoxanthine. Inosine + Orthophosphate <=> Hypoxanthine + alpha-D-Ribose 1-phosphate (R01863, EC 2.4.2.1). Catalysed by purine-nucleoside phosphorylase: E7744_10945; purine-nucleoside/S-methyl-5'-thioadenosine phosphorylase / adenosine deaminase: E7744_06290.
2-trans,6-trans-Farnesal <=> Farnesoic acid. 2-trans,6-trans-Farnesal + NAD+ + H2O <=> Farnesoic acid + NADH + H+ (R08146, EC 1.2.1.3). Catalysed by aldehyde dehydrogenase (NAD+): E7744_12960.
Carbamoyl phosphate <=> N-Carbamoyl-L-aspartate. Carbamoyl phosphate + L-Aspartate <=> Orthophosphate + N-Carbamoyl-L-aspartate (R01397, EC 2.1.3.2). Catalysed by aspartate carbamoyltransferase catalytic subunit: E7744_06775.
N-Carbamoyl-L-aspartate <=> (S)-Dihydroorotate. (S)-Dihydroorotate + H2O <=> N-Carbamoyl-L-aspartate (R01993, EC 3.5.2.3). Catalysed by dihydroorotase: E7744_06780.
(S)-Dihydroorotate <=> Orotate. (S)-Dihydroorotate + Quinone <=> Orotate + Hydroquinone (R01868, EC 1.3.5.2). Catalysed by dihydroorotate dehydrogenase: E7744_07335.
Orotate + 5-Phospho-alpha-D-ribose 1-diphosphate <=> Orotidine 5'-phosphate. Orotidine 5'-phosphate + Diphosphate <=> Orotate + 5-Phospho-alpha-D-ribose 1-diphosphate (R01870, EC 2.4.2.10). Catalysed by orotate phosphoribosyltransferase: E7744_00620.
Maleamate <=> Maleic acid. Maleic acid + Ammonia <=> Maleamate + H2O (R03540, EC 3.5.1.107). Catalysed by maleamate amidohydrolase: E7744_00760.
Maleic acid <=> Fumarate (R01087, EC 5.2.1.1). Catalysed by maleate isomerase: E7744_13210.
D-Glucose 1-phosphate <=> ADP-glucose. ATP + D-Glucose 1-phosphate <=> Diphosphate + ADP-glucose (R00948, EC 2.7.7.27). Catalysed by glucose-1-phosphate adenylyltransferase: glgC (E7744_07735).
Starch <=> Maltodextrin. Starch + n H2O <=> (n+1) Maltodextrin (R11261, EC 3.2.1.68). Catalysed by isoamylase: glgX (E7744_04470).
L-Threonine <=> 2-Oxobutanoate. L-Threonine <=> 2-Oxobutanoate + Ammonia (R00996, EC 4.3.1.19). Catalysed by threonine dehydratase: E7744_11275.
UDP-N-acetyl-alpha-D-glucosamine <=> UDP-N-acetyl-3-(1-carboxyvinyl)-D-glucosamine. Phosphoenolpyruvate + UDP-N-acetyl-alpha-D-glucosamine <=> UDP-N-acetyl-3-(1-carboxyvinyl)-D-glucosamine + Orthophosphate (R00660, EC 2.5.1.7). Catalysed by UDP-N-acetylglucosamine 1-carboxyvinyltransferase: murA (E7744_09500).
Very-long-chain acyl-CoA <=> Very-long-chain alpha-carboxyacyl-CoA. ATP + Very-long-chain acyl-CoA + HCO3- <=> ADP + Orthophosphate + Very-long-chain alpha-carboxyacyl-CoA (R13256, EC 6.4.1.-). Catalysed by acetyl-CoA/propionyl-CoA/long-chain acyl-CoA carboxylase, biotin carboxylase, biotin carboxyl carrier protein: E7744_10885; propionyl-CoA/long-chain acyl-CoA carboxylase carboxyl transferase subunit: E7744_10865.
Anthranilate <=> N-(5-Phospho-D-ribosyl)anthranilate. N-(5-Phospho-D-ribosyl)anthranilate + Diphosphate <=> Anthranilate + 5-Phospho-alpha-D-ribose 1-diphosphate (R01073, EC 2.4.2.18). Catalysed by anthranilate phosphoribosyltransferase: trpD (E7744_07395).
N-(5-Phospho-D-ribosyl)anthranilate <=> 1-(2-Carboxyphenylamino)-1-deoxy-D-ribulose 5-phosphate (R03509, EC 5.3.1.24). Catalysed by phosphoribosyl isomerase A: priA.
Indoleglycerol phosphate <=> L-Tryptophan. L-Serine + Indoleglycerol phosphate <=> L-Tryptophan + D-Glyceraldehyde 3-phosphate + H2O (R02722, EC 4.2.1.20). Catalysed by tryptophan synthase beta chain: trpB.
N(gamma)-Acetyldiaminobutyrate <=> Ectoine. N(gamma)-Acetyldiaminobutyrate <=> H2O + Ectoine (R06979, EC 4.2.1.108). Catalysed by L-ectoine synthase: E7744_13215.
L-Tyrosine <=> 3-(4-Hydroxyphenyl)pyruvate. L-Tyrosine + 2-Oxoglutarate <=> 3-(4-Hydroxyphenyl)pyruvate + L-Glutamate (R00734, EC 2.6.1.1, 2.6.1.9). Catalysed by aspartate aminotransferase: E7744_03885; histidinol-phosphate aminotransferase: E7744_10230.
L-Aspartate <=> beta-Alanine. L-Aspartate <=> beta-Alanine + CO2 (R00489, EC 4.1.1.11). Catalysed by aspartate 1-decarboxylase: E7744_09195.
O-Phospho-L-homoserine <=> L-Threonine. O-Phospho-L-homoserine + H2O <=> L-Threonine + Orthophosphate (R01466, EC 4.2.3.1). Catalysed by threonine synthase: E7744_09840.
Pantothenate <=> D-4'-Phosphopantothenate. ATP + Pantothenate <=> ADP + D-4'-Phosphopantothenate (R03018, EC 2.7.1.33). Catalysed by type I pantothenate kinase: E7744_04335.
Acetyl-CoA + Malonyl-[acyl-carrier protein] <=> Acetoacetyl-[acp]. Acetyl-CoA + Malonyl-[acyl-carrier protein] <=> Acetoacetyl-[acp] + CoA + CO2 (R10707, EC 2.3.1.180). Catalysed by 3-oxoacyl-[acyl-carrier-protein] synthase III: E7744_09230.
3-Aminopropanal <=> beta-Alanine. 3-Aminopropanal + NAD+ + H2O <=> beta-Alanine + NADH + H+ (R00904, EC 1.2.1.3). Catalysed by aldehyde dehydrogenase (NAD+): E7744_12960.
dTDP-glucose <=> dTDP-4-oxo-6-deoxy-D-glucose. dTDP-glucose <=> dTDP-4-oxo-6-deoxy-D-glucose + H2O (R06513, EC 4.2.1.46). Catalysed by dTDP-glucose 4,6-dehydratase: E7744_07690.
N4-Acetylaminobutanal <=> 4-Acetamidobutanoate. N4-Acetylaminobutanal + NAD+ + H2O <=> 4-Acetamidobutanoate + NADH + H+ (R05050, EC 1.2.1.3). Catalysed by aldehyde dehydrogenase (NAD+): E7744_12960.
Sulfate <=> Adenylyl sulfate. ATP + Sulfate <=> Diphosphate + Adenylyl sulfate (R00529, EC 2.7.7.4). Catalysed by sulfate adenylyltransferase subunit 1: E7744_02080; sulfate adenylyltransferase subunit 2: cysD (E7744_02075).
Sulfite <=> Hydrogen sulfide. Hydrogen sulfide + 6 Oxidized ferredoxin + 3 H2O <=> Sulfite + 6 Reduced ferredoxin + 6 H+ (R00859, EC 1.8.7.1). Catalysed by sulfite reductase (ferredoxin): E7744_02065.
(R)-2-Methylmalate <=> 2-Methylmaleate. (R)-2-Methylmalate <=> 2-Methylmaleate + H2O (R03896, EC 4.2.1.35). Catalysed by 3-isopropylmalate/(R)-2-methylmalate dehydratase large subunit: leuC; 3-isopropylmalate/(R)-2-methylmalate dehydratase small subunit: leuD.
2-Methylmaleate <=> D-erythro-3-Methylmalate. 2-Methylmaleate + H2O <=> D-erythro-3-Methylmalate (R03898, EC 4.2.1.35). Catalysed by 3-isopropylmalate/(R)-2-methylmalate dehydratase large subunit: leuC; 3-isopropylmalate/(R)-2-methylmalate dehydratase small subunit: leuD.
UDP-alpha-D-galactose <=> UDP-glucose. UDP-glucose <=> UDP-alpha-D-galactose (R00291, EC 5.1.3.2). Catalysed by UDP-glucose 4-epimerase: galE (E7744_04580).
cis-4-Hydroxy-D-proline <=> 1-Pyrroline-4-hydroxy-2-carboxylate. cis-4-Hydroxy-D-proline + Acceptor <=> 1-Pyrroline-4-hydroxy-2-carboxylate + Reduced acceptor (R11428, EC 1.5.99.-). Catalysed by D-hydroxyproline dehydrogenase subunit alpha: E7744_15060.
2,5-Dioxopentanoate <=> 2-Oxoglutarate. 2,5-Dioxopentanoate + NADP+ + H2O <=> 2-Oxoglutarate + NADPH + H+ (R00264, EC 1.2.1.3). Catalysed by aldehyde dehydrogenase (NAD+): E7744_12960.
Ectoine <=> N(alpha)-Acetyl-L-2,4-diaminobutyrate. Ectoine + H2O <=> N(alpha)-Acetyl-L-2,4-diaminobutyrate (R09800, EC 3.5.4.44). Catalysed by ectoine hydrolase: E7744_13150.
L-Arogenate <=> L-Phenylalanine. L-Arogenate <=> L-Phenylalanine + H2O + CO2 (R00691, EC 4.2.1.51). Catalysed by prephenate dehydratase: pheA.
UDP-glucose <=> UDP-6-sulfoquinovose. UDP-glucose + Sulfite <=> UDP-6-sulfoquinovose + H2O (R05775, EC 3.13.1.1). Catalysed by UDP-sulfoquinovose synthase: E7744_00135.
Starch <=> D-Glucose 1-phosphate. Starch + Orthophosphate <=> Amylose + D-Glucose 1-phosphate (R02111, EC 2.4.1.1). Catalysed by glycogen phosphorylase: E7744_12165.
D-Ribose 5-phosphate <=> 5-Phospho-alpha-D-ribose 1-diphosphate. ATP + D-Ribose 5-phosphate <=> AMP + 5-Phospho-alpha-D-ribose 1-diphosphate (R01049, EC 2.7.6.1). Catalysed by ribose-phosphate pyrophosphokinase: E7744_10980.
D-Ribose 5-phosphate + D-Glyceraldehyde 3-phosphate + L-Glutamine <=> Pyridoxal phosphate. D-Ribose 5-phosphate + D-Glyceraldehyde 3-phosphate + L-Glutamine <=> Pyridoxal phosphate + L-Glutamate + 3 H2O + Orthophosphate (R10089, EC 4.3.3.6). Catalysed by pyridoxal 5'-phosphate synthase pdxS subunit: pdxS (E7744_01780).
2-Oxoadipate <=> Glutaryl-CoA. 2-Oxoadipate + CoA + NAD+ <=> Glutaryl-CoA + CO2 + NADH + H+ (R01933, EC 1.2.1.-). Catalysed by dihydrolipoyl dehydrogenase: lpdA.
3-Dehydroshikimate <=> 3,4-Dihydroxybenzoate. 3-Dehydroshikimate <=> 3,4-Dihydroxybenzoate + H2O (R01627, EC 4.2.1.118). Catalysed by 3-dehydroshikimate dehydratase: E7744_10610.
Cadaverine <=> N-Hydroxycadaverine. Cadaverine + FADH2 + Oxygen <=> N-Hydroxycadaverine + FAD + H2O (R13598, EC 1.14.13.-). Catalysed by putrescine/cadaverine/1,3-diaminopropane N-hydroxylase: E7744_13125.
Malonyl-[acyl-carrier protein] + Hexadecanoyl-[acp] <=> 3-Oxostearoyl-[acp]. Hexadecanoyl-[acp] + Malonyl-[acyl-carrier protein] <=> 3-Oxostearoyl-[acp] + Acyl-carrier protein + CO2 (R07762, EC 2.3.1.179). Catalysed by 3-oxoacyl-[acyl-carrier-protein] synthase II: E7744_09240.
3-Oxostearoyl-[acp] <=> (3R)-3-Hydroxyoctadecanoyl-[acyl-carrier protein]. 3-Oxostearoyl-[acp] + NADPH + H+ <=> (3R)-3-Hydroxyoctadecanoyl-[acyl-carrier protein] + NADP+ (R07763, EC 1.1.1.100). Catalysed by 3-oxoacyl-[acyl-carrier protein] reductase: E7744_07820.
Retinol <=> Retinal. Retinol + NAD+ <=> Retinal + NADH + H+ (R02124, EC 1.1.1.1). Catalysed by alcohol dehydrogenase, propanol-preferring: E7744_02335, adhP (E7744_13805), E7744_14385.
CoA <=> Acyl-carrier protein. CoA + Apo-[acyl-carrier protein] <=> Adenosine 3',5'-bisphosphate + Acyl-carrier protein (R01625, EC 2.7.8.7). Catalysed by holo-[acyl-carrier protein] synthase: E7744_04490.
Acetoacetyl-CoA <=> Acetoacetate. Succinyl-CoA + Acetoacetate <=> Succinate + Acetoacetyl-CoA (R00410, EC 2.8.3.5). Catalysed by 3-oxoacid CoA-transferase subunit A: E7744_10085; 3-oxoacid CoA-transferase subunit B: E7744_10080.
Acetoacetyl-CoA <=> (S)-3-Hydroxybutanoyl-CoA. (S)-3-Hydroxybutanoyl-CoA + NADP+ <=> Acetoacetyl-CoA + NADPH + H+ (R01976, EC 1.1.1.157). Catalysed by 3-hydroxybutyryl-CoA dehydrogenase: E7744_13135.
3-Oxopropanoate <=> beta-Alanine. beta-Alanine + 2-Oxoglutarate <=> 3-Oxopropanoate + L-Glutamate (R00908, EC 2.6.1.19). Catalysed by 4-aminobutyrate aminotransferase: E7744_13190; 4-aminobutyrate aminotransferase / (S)-3-amino-2-methylpropionate transaminase / 5-aminovalerate transaminase: E7744_01345.
Propanoyl-CoA <=> Propanoyl phosphate. Propanoyl-CoA + Orthophosphate <=> Propanoyl phosphate + CoA (R00921, EC 2.3.1.8). Catalysed by phosphate acetyltransferase: E7744_00505.
L-Glutamate <=> L-Glutamine. L-Glutamine + H2O <=> L-Glutamate + Ammonia (R00256, EC 3.5.1.2, 6.3.5.5). Catalysed by glutaminase: glsA (E7744_11620); carbamoyl-phosphate synthase large subunit: carB; carbamoyl-phosphate synthase small subunit: carA; phosphoribosylformylglycinamidine synthase subunit PurQ / glutaminase: purQ.
2-Oxoglutarate <=> L-Glutamate. 2 L-Glutamate + NADP+ <=> L-Glutamine + 2-Oxoglutarate + NADPH + H+ (R00114, EC 1.4.1.13). Catalysed by glutamate synthase (NADPH) large chain: gltB.
(4R)-4-Hydroxy-2-oxoglutarate <=> L-erythro-4-Hydroxyglutamate. L-erythro-4-Hydroxyglutamate + 2-Oxoglutarate <=> (4R)-4-Hydroxy-2-oxoglutarate + L-Glutamate (R05052, EC 2.6.1.1). Catalysed by aspartate aminotransferase: E7744_03885.
Pyridoxine <=> Pyridoxine phosphate. ATP + Pyridoxine <=> ADP + Pyridoxine phosphate (R01909, EC 2.7.1.35). Catalysed by pyridoxine kinase: E7744_12860.
Glycine <=> L-Threonine. L-Threonine <=> Glycine + Acetaldehyde (R00751, EC 4.1.2.48). Catalysed by threonine aldolase: E7744_00585.
Acetate <=> Acetyl adenylate. ATP + Acetate <=> Diphosphate + Acetyl adenylate (R00316, EC 6.2.1.1). Catalysed by acetyl-CoA synthetase: E7744_03255, E7744_13640.
Acetyl adenylate <=> Acetyl-CoA. Acetyl adenylate + CoA <=> AMP + Acetyl-CoA (R00236, EC 6.2.1.1). Catalysed by acetyl-CoA synthetase: E7744_03255, E7744_13640.
Acetaldehyde <=> Acetate. Acetaldehyde + NAD+ + H2O <=> Acetate + NADH + H+ (R00710, EC 1.2.1.3). Catalysed by aldehyde dehydrogenase (NAD+): E7744_12960.
Acetaldehyde <=> Acetate. Acetaldehyde + NADP+ + H2O <=> Acetate + NADPH + H+ (R00711, EC 1.2.1.-). Catalysed by aldehyde dehydrogenase: E7744_13810.
Pyruvate <=> Acetyl-CoA. Pyruvate + CoA + NAD+ <=> Acetyl-CoA + CO2 + NADH + H+ (R00209, EC 1.2.1.104). Catalysed by pyruvate dehydrogenase E1 component: aceE (E7744_09215); dihydrolipoyl dehydrogenase: lpdA.
Pyruvate <=> (R)-Lactate. (R)-Lactate + NAD+ <=> Pyruvate + NADH + H+ (R00704, EC 1.1.1.28). Catalysed by D-lactate dehydrogenase: E7744_04340.
L-Cysteate <=> 3-Sulfopyruvate. L-Cysteate + 2-Oxoglutarate <=> 3-Sulfopyruvate + L-Glutamate (R02433, EC 2.6.1.1). Catalysed by aspartate aminotransferase: E7744_03885.
Pyruvate <=> Mercaptopyruvate. Mercaptopyruvate + Thioredoxin <=> Hydrogen sulfide + Pyruvate + Thioredoxin disulfide (R03105, EC 2.8.1.2). Catalysed by thiosulfate/3-mercaptopyruvate sulfurtransferase: E7744_08260.
3-Sulfinylpyruvate <=> 3-Sulfino-L-alanine. 3-Sulfino-L-alanine + 2-Oxoglutarate <=> 3-Sulfinylpyruvate + L-Glutamate (R02619, EC 2.6.1.1). Catalysed by aspartate aminotransferase: E7744_03885.
Mercaptopyruvate <=> L-Cysteine. L-Cysteine + 2-Oxoglutarate <=> Mercaptopyruvate + Glutamate (R00896, EC 2.6.1.1). Catalysed by aspartate aminotransferase: E7744_03885.
Phosphoenolpyruvate <=> Pyruvate. Nucleoside triphosphate + Pyruvate <=> NDP + Phosphoenolpyruvate (R02320, EC 2.7.1.40). Catalysed by pyruvate kinase: pyk.
2-Oxoglutarate <=> Succinyl-CoA. 2-Oxoglutarate + CoA + NAD+ <=> Succinyl-CoA + CO2 + NADH + H+ (R08549, EC 1.2.1.105). Catalysed by dihydrolipoyl dehydrogenase: lpdA; multifunctional 2-oxoglutarate metabolism enzyme: E7744_09960.
D-Glutamate <=> D-Glutamine. D-Glutamine + H2O <=> D-Glutamate + Ammonia (R01579, EC 3.5.1.2). Catalysed by glutaminase: glsA; phosphoribosylformylglycinamidine synthase subunit PurQ / glutaminase: purQ.
Succinate semialdehyde <=> 2,4-Dihydroxyhept-2-enedioate. Succinate semialdehyde + Pyruvate <=> 2,4-Dihydroxyhept-2-enedioate (R01647, EC 4.1.2.52). Catalysed by 4-hydroxy-2-oxoheptanedioate aldolase: E7744_13760.
2-Methylpropanoyl-CoA <=> 2-Methylprop-2-enoyl-CoA. 2-Methylpropanoyl-CoA + Acceptor <=> 2-Methylprop-2-enoyl-CoA + Reduced acceptor (R02661, EC 1.3.8.5). Catalysed by short-chain 2-methylacyl-CoA dehydrogenase: E7744_10495.
(S)-3-Hydroxyisobutyrate <=> (S)-Methylmalonate semialdehyde. (S)-3-Hydroxyisobutyrate + NAD+ <=> (S)-Methylmalonate semialdehyde + NADH + H+ (R05066, EC 1.1.1.31). Catalysed by 3-hydroxyisobutyrate dehydrogenase: mmsB (E7744_13260).
(S)-Methylmalonate semialdehyde <=> Methylmalonate. (S)-Methylmalonate semialdehyde + NAD+ + H2O <=> Methylmalonate + NADH + H+ (R03869, EC 1.2.1.3). Catalysed by aldehyde dehydrogenase (NAD+): E7744_12960.
(S)-Methylmalonate semialdehyde <=> L-3-Aminoisobutanoate. L-3-Aminoisobutanoate + 2-Oxoglutarate <=> (S)-Methylmalonate semialdehyde + L-Glutamate (R04188, EC 2.6.1.22). Catalysed by 4-aminobutyrate aminotransferase / (S)-3-amino-2-methylpropionate transaminase / 5-aminovalerate transaminase: E7744_01345.
Maleylpyruvate <=> 3-Fumarylpyruvate (R03868, EC 5.2.1.4). Catalysed by maleylpyruvate isomerase: E7744_08315.
L-Phenylalanine <=> 2-Phenylacetamide. L-Phenylalanine + Oxygen <=> 2-Phenylacetamide + CO2 (R00698, EC 1.11.1.21). Catalysed by catalase-peroxidase: katG (E7744_09070).
4-Hydroxyphenylacetate <=> 3,4-Dihydroxyphenylacetate. 4-Hydroxyphenylacetate + Oxygen + NADH + H+ <=> 3,4-Dihydroxyphenylacetate + NAD+ + H2O (R02698, EC 1.14.14.9). Catalysed by 4-hydroxyphenylacetate 3-monooxygenase: E7744_15365.
4-Coumaryl alcohol <=> p-Hydroxyphenyl lignin (R04007, EC 1.11.1.21). Catalysed by catalase-peroxidase: katG.
Coniferyl alcohol <=> Guaiacyl lignin (R02596, EC 1.11.1.21). Catalysed by catalase-peroxidase: katG.
Sinapyl alcohol <=> Syringyl lignin (R03919, EC 1.11.1.21). Catalysed by catalase-peroxidase: katG.
Itaconate <=> Itaconyl-CoA. ATP + Itaconate + CoA <=> ADP + Orthophosphate + Itaconyl-CoA (R02404, EC 6.2.1.5). Catalysed by succinyl-CoA synthetase alpha subunit: sucD; succinyl-CoA synthetase beta subunit: sucC.
D-Fructose 6-phosphate <=> D-Fructose 1,6-bisphosphate. Diphosphate + D-Fructose 6-phosphate <=> Orthophosphate + D-Fructose 1,6-bisphosphate (R00764, EC 2.7.1.90). Catalysed by ATP-dependent phosphofructokinase / diphosphate-dependent phosphofructokinase: E7744_03835.
GTP <=> Guanosine 3'-diphosphate 5'-triphosphate. ATP + GTP <=> AMP + Guanosine 3'-diphosphate 5'-triphosphate (R00429, EC 2.7.6.5). Catalysed by GTP diphosphokinase / guanosine-3',5'-bis(diphosphate) 3'-diphosphatase: E7744_06665.
Guanosine 3'-diphosphate 5'-triphosphate <=> Guanosine 3',5'-bis(diphosphate). Guanosine 3'-diphosphate 5'-triphosphate + H2O <=> Guanosine 3',5'-bis(diphosphate) + Orthophosphate (R03409, EC 3.6.1.11, 3.6.1.40). Catalysed by exopolyphosphatase / guanosine-5'-triphosphate,3'-diphosphate pyrophosphatase: E7744_03330.
Guanosine 3',5'-bis(diphosphate) <=> GDP. Guanosine 3',5'-bis(diphosphate) + H2O <=> GDP + Diphosphate (R00336, EC 3.1.7.2). Catalysed by GTP diphosphokinase / guanosine-3',5'-bis(diphosphate) 3'-diphosphatase: E7744_06665.
GDP <=> GTP. GTP + Pyruvate <=> GDP + Phosphoenolpyruvate (R00430, EC 2.7.1.40). Catalysed by pyruvate kinase: pyk.
Guanine <=> GMP. GMP + Diphosphate <=> Guanine + 5-Phospho-alpha-D-ribose 1-diphosphate (R01229, EC 2.4.2.8). Catalysed by hypoxanthine phosphoribosyltransferase: hpt (E7744_00285).
Xanthine <=> Xanthosine 5'-phosphate. Xanthosine 5'-phosphate + Diphosphate <=> Xanthine + 5-Phospho-alpha-D-ribose 1-diphosphate (R02142, EC 2.4.2.8). Catalysed by hypoxanthine phosphoribosyltransferase: hpt.
Xanthosine <=> Xanthine. Xanthosine + Orthophosphate <=> Xanthine + alpha-D-Ribose 1-phosphate (R02297, EC 2.4.2.1). Catalysed by purine-nucleoside phosphorylase: E7744_10945.
dGTP <=> dGMP. dGTP + H2O <=> dGMP + Diphosphate (R01855, EC 3.6.1.-). Catalysed by XTP/dITP diphosphohydrolase: rdgB (E7744_09670).
dGTP <=> Deoxyguanosine. dGTP + H2O <=> Deoxyguanosine + Triphosphate (R01856, EC 3.1.5.1). Catalysed by dGTPase: E7744_10665.
